AGORA2 Helicobacter pylori G27: Folate metabolism
Organism: Helicobacter pylori G27
25 reactions and 21 genes.
Reactions are grouped by the subsystem they have in other AGORA2 strains.

1. 4-amino-4-deoxychorismate synthase, EC 2.6.1.85
   chorismate + L-glutamine -> 4-amino-4-deoxychorismate + L-glutamate  (cytoplasm)
   Genes: 563041.6.1328_21.peg or 563041.6.302_22.peg

2. 4-aminobenzoate synthase, EC 4.1.3.38
   4-amino-4-deoxychorismate -> 4-Aminobenzoate + proton + Pyruvate  (cytoplasm)
   Genes: 563041.6.302_22.peg

3. dihydropteroate synthase, EC 2.5.1.15
   2-Amino-4-hydroxy-6-hydroxymethyl-7,8-dihydropteridine + 4-Aminobenzoate -> Dihydropteroate + Water  (cytoplasm)
   Genes: WP_000636120.1 or HPG27_RS06170 or WP_000570879.1

4. dihydrofolate synthase, EC 6.3.2.12
   ATP + Dihydropteroate + L-glutamate -> ADP + 7,8-Dihydrofolate + proton + hydrogenphosphate  (cytoplasm)
   Genes: 563041.6.1609_11_19.peg

5. dihydrofolate reductase, EC 1.5.1.3
   7,8-Dihydrofolate + Nicotinamide adenine dinucleotide phosphate <-> Folate + Nicotinamide adenine dinucleotide phosphate - reduced  (cytoplasm)
   Genes: HPG27_RS06170

6. Dihydrofolate Reductase, EC 1.5.1.3
   7,8-Dihydrofolate + proton + Nicotinamide adenine dinucleotide phosphate - reduced <-> Nicotinamide adenine dinucleotide phosphate + 5,6,7,8-Tetrahydrofolate  (cytoplasm)
   Genes: 563041.6.1276_13.peg

7. 5-Formyltetrahydrofolate:L-glutamate N-formiminotransferase
   5-formyltetrahydrofolate(2-) + L-glutamate <-> proton + N-Formyl-L-glutamate + 5,6,7,8-Tetrahydrofolate  (cytoplasm)
   Genes: WP_001223457.1 or HPG27_RS05670

8. TetrahydrofolateL-glutamate gamma-ligase (ADP-forming), EC 6.3.2.17
   ATP + L-glutamate + 5,6,7,8-Tetrahydrofolate -> ADP + proton + hydrogenphosphate + Tetrahydrofolyl-[Glu](2)  (cytoplasm)
   Genes: 563041.6.1609_11_19.peg

9. Glutamate formiminotransferase (EC 2.1.2.5) @ Glutamate formyltransferase
   5-Formiminotetrahydrofolate + L-glutamate <-> N-Formimidoyl-L-glutamate + proton + 5,6,7,8-Tetrahydrofolate  (cytoplasm)
   Genes: HPG27_RS05670 or WP_001223457.1

10. dihydropteroate synthase, EC 2.5.1.15
   2-Amino-4-hydroxy-6-hydroxymethyl-7,8-dihydropteridine diphosphate + 4-Aminobenzoate -> Dihydropteroate + Diphosphate  (cytoplasm)
   Genes: 563041.6.1276_13.peg

11. Folylpolyglutamate Synthetase (10Fthf), EC 6.3.2.17
   10-Formyltetrahydrofolate + ATP + 4 L-glutamate -> 10-formyltetrahydrofolate-[Glu](5) + ADP + 3 Water + proton + hydrogenphosphate  (cytoplasm)
   Genes: HPG27_RS07745 and (HPG27_RS07745 or WP_000797900.1)

12. Meso-diaminopimelate D-dehydrogenase, EC 1.4.1.16
   meso-2,6-Diaminoheptanedioate + Water + Nicotinamide adenine dinucleotide phosphate <-> proton + L-2-Amino-6-oxopimelate + Nicotinamide adenine dinucleotide phosphate - reduced + Ammonium  (cytoplasm)
   Genes: 563041.6.299.peg

13. Dihydroneopterin triphosphate pyrophosphatase, EC 3.6.1.-
   7,8-dihydroneopterin 3-triphosphate(4-) + Water -> Dihydroneopterin monophosphate + proton + Diphosphate  (cytoplasm)

14. Dihydroneopterin monophosphate dephosphorylase, EC 3.6.1.-
   Dihydroneopterin monophosphate + Water -> Dihydroneopterin + hydrogenphosphate  (cytoplasm)

15. dihydroneopterin aldolase, EC 4.1.2.25
   Dihydroneopterin -> 2-Amino-4-hydroxy-6-hydroxymethyl-7,8-dihydropteridine + glycolaldehyde  (cytoplasm)
   Genes: 563041.6.1557_7.peg or 563041.6.823_7.peg

16. 2-amino-4-hydroxy-6-hydroxymethyldihydropteridine diphosphokinase, EC 2.7.6.3
   2-Amino-4-hydroxy-6-hydroxymethyl-7,8-dihydropteridine + ATP -> 2-Amino-4-hydroxy-6-hydroxymethyl-7,8-dihydropteridine diphosphate + AMP + proton  (cytoplasm)
   Genes: 563041.6.427.peg

17. 5-Formethyltetrahydrofolate Cyclo-Ligase, EC 6.3.3.2
   5-formyltetrahydrofolate(2-) + ATP -> ADP + 5,10-Methenyltetrahydrofolate + hydrogenphosphate  (cytoplasm)
   Genes: HPG27_RS03705 or WP_000816537.1

18. Methenyltetrahydrofolate Cyclohydrolase, EC 3.5.4.9
   Water + 5,10-Methenyltetrahydrofolate <-> 10-Formyltetrahydrofolate + proton  (cytoplasm)
   Genes: HPG27_RS02800 and HPG27_RS02800

19. formyltetrahydrofolate deformylase, EC 3.5.1.10
   10-Formyltetrahydrofolate + Water -> Formate + proton + 5,6,7,8-Tetrahydrofolate  (cytoplasm)
   Genes: WP_000889163.1 or HPG27_RS07095

20. Methylenetetrahydrofolate Dehydrogenase (NADP), EC 1.5.1.5
   5,10-Methylenetetrahydrofolate + Nicotinamide adenine dinucleotide phosphate <-> 5,10-Methenyltetrahydrofolate + Nicotinamide adenine dinucleotide phosphate - reduced  (cytoplasm)
   Genes: HPG27_RS02800 and HPG27_RS02800

21. GTP 7, 8-8, 9-Dihydrolase, EC 3.5.4.16
   GTP + Water -> Formamidopyrimidine nucleoside triphosphate  (cytoplasm)
   Genes: HPG27_RS04535

22. Formamidopyrimidine Nucleoside Triphosphate 7, 8-8, 9-Dihydrolase, EC 3.5.4.16
   Formamidopyrimidine nucleoside triphosphate + Water -> 2,5-Diaminopyrimidine nucleoside triphosphate + Formate + proton  (cytoplasm)
   Genes: HPG27_RS04535

23. GTP 7, 8-8, 9-Dihydrolase, EC 3.5.4.16
   2,5-Diaminopyrimidine nucleoside triphosphate -> 2,5-Diamino-6-(5-triphosphoryl-3,4-trihydroxy-2-oxopentyl)- amino-4-oxopyrimidine  (cytoplasm)
   Genes: HPG27_RS04535

24. 2-Amino-4-Hydroxy-6- (Erythro-1, 2, 3-Trihydroxypropyl) Dihydropteridine Triphosphate 7, 8-8, 9-Dihydrolase, EC 3.5.4.16
   7,8-dihydroneopterin 3-triphosphate(4-) + Water -> 2,5-Diamino-6-(5-triphosphoryl-3,4-trihydroxy-2-oxopentyl)- amino-4-oxopyrimidine  (cytoplasm)
   Genes: HPG27_RS04535

25. 5-Methyltetrahydrofolate:NAD+ Oxidoreductase / Ec:1.5.1.20
   5-Methyltetrahydrofolate + Nicotinamide adenine dinucleotide <-> 2 proton + 5,10-Methylenetetrahydrofolate + Nicotinamide adenine dinucleotide - reduced  (cytoplasm)